Pantothenate and CoA biosynthesis - Chlamydia trachomatis B/Jali20/OT
KEGG pathway ctj00770
Organism: Chlamydia trachomatis B/Jali20/OT (Prokaryotes > Bacteria > Chlamydiota > Chlamydia)
Projected from a reference pathway through KEGG orthologs, so not all of it need apply to this organism.
Class: Metabolism > Metabolism of cofactors and vitamins

[Reactions]
* Dephospho-CoA => CoA. ATP + Dephospho-CoA <=> ADP + CoA (R00130, EC 2.7.1.24). Catalysed by dephospho-CoA kinase: JALI_4941.
* CoA + Apo-[acyl-carrier protein] => Acyl-carrier protein + Adenosine 3',5'-bisphosphate. CoA + Apo-[acyl-carrier protein] <=> Adenosine 3',5'-bisphosphate + Acyl-carrier protein (R01625, EC 2.7.8.7). Catalysed by holo-[acyl-carrier protein] synthase: acpS (JALI_0991).
